Lactobacillus plantarum strain FlyG10.1.5 (Tjmoutinho/Lactobacillus): Anthocyanin biosynthesis
Organism: Lactiplantibacillus plantarum
6 reactions and 1 gene.
The model file names no subsystems; reactions are grouped by the subsystem or pathway that their identifiers have in BiGG, VMH, KEGG or MetaCyc, so a group may be only a fragment of its pathway.

- 4-Coumaroyl-CoA + Pelargonin <-> CoA + Pelargonidin 3-O-beta-D-glucoside 5-O-(6-coumaroyl-beta-D-glucoside) in the cytosol. hydroxycinnamoyl-CoA:anthocyanidin 3,5-diglucoside 5-O-glucoside-6'''-O-hydroxycinnamoyltransferase (EC 2.3.1.153), encoded by 1590_._607_._peg_._1921.
- Caffeoyl-CoA + Cyanin <-> CoA + Cyanidin 3-glucoside 5-caffeoylglucoside in the cytosol. hydroxycinnamoyl-CoA:anthocyanidin 3,5-diglucoside 5-O-glucoside-6'''-O-hydroxycinnamoyltransferase (EC 2.3.1.153), encoded by 1590_._607_._peg_._1921.
- Caffeoyl-CoA + Delphin <-> CoA + Delphinidin 3-glucoside 5-caffoyl-glucoside in the cytosol. hydroxycinnamoyl-CoA:anthocyanidin 3,5-diglucoside 5-O-glucoside-6'''-O-hydroxycinnamoyltransferase (EC 2.3.1.153), encoded by 1590_._607_._peg_._1921.
- 4-Coumaroyl-CoA + Delphin <-> CoA + Delphinidin 3-O-beta-D-glucoside 5-O-(6-coumaroyl-beta-D-glucoside) in the cytosol. hydroxycinnamoyl-CoA:anthocyanidin 3,5-diglucoside 5-O-glucoside-6'''-O-hydroxycinnamoyltransferase (EC 2.3.1.153), encoded by 1590_._607_._peg_._1921.
- Caffeoyl-CoA + Pelargonin <-> CoA + Pelargonidin 3-glucoside 5-caffeoylglucoside in the cytosol. hydroxycinnamoyl-CoA:anthocyanidin 3,5-diglucoside 5-O-glucoside-6'''-O-hydroxycinnamoyltransferase (EC 2.3.1.153), encoded by 1590_._607_._peg_._1921.
- 4-Coumaroyl-CoA + Cyanin <-> CoA + Cyanidin 3-O-beta-D-glucoside 5-O-(6-coumaroyl-beta-D-glucoside) in the cytosol. hydroxycinnamoyl-CoA:anthocyanidin 3,5-diglucoside 5-O-glucoside-6'''-O-hydroxycinnamoyltransferase (EC 2.3.1.153), encoded by 1590_._607_._peg_._1921.